Methionine and cysteine metabolism in Bifidobacterium asteroides PRL2011
Subsystem of AGORA2 Bifidobacterium asteroides PRL2011, a genome-scale metabolic model of Bifidobacterium asteroides PRL2011, version 2.01. It holds 11 reactions and 10 genes.

- 5 Methyltetrahydropteroyltri L glutamate + S-Adenosyl-L-homocysteine + H+ ⇌ S-Adenosyl-L-methionine + Tetrahydropteroyltri L glutamate in the cytosol. Methyltransferase (EC 2.1.1.-), encoded by BAST_RS04330.
- S-Adenosyl-L-homocysteine + H2O ⇌ Adenine + S-Ribosyl-L-homocysteine in the cytosol. S-adenosylhomocysteine nucleosidase reversible (EC 3.2.2.9), encoded by BAST_RS07180 and BAST_RS07180.
- S-Ribosyl-L-homocysteine → 4,5-dihydroxy-2,3-pentanedione + L-homocysteine in the cytosol. S-ribosylhomocysteine cleavage enzyme (EC 4.4.1.21), encoded by BAST_RS06080.
- O-Acetyl-L-homoserine + Reduced thioredoxin + thiosulfate(2-) ⇌ Acetate + H+ + L-homocysteine + Sulfite + Oxidized thioredoxin in the cytosol. O-Acetyl-L-homoserine acetate-lyase (EC 2.5.1.49), encoded by BAST_RS05130 or BAST_RS07035.
- 5 Methyltetrahydropteroyltri L glutamate + L-homocysteine → L-methionine + Tetrahydropteroyltri L glutamate in the cytosol. 5 methyltetrahydropteroyltriglutamate homocysteine S methyltransferase (EC 2.1.1.14), encoded by BAST_RS04330.
- ATP + H2O + L-methionine → S-Adenosyl-L-methionine + phosphate + Diphosphate in the cytosol. Methionine Adenosyltransferase (EC 2.5.1.6), encoded by BAST_RS05700.
- L-Methionine Sulfoxide + Reduced thioredoxin ⇌ H2O + L-methionine + Oxidized thioredoxin in the cytosol. L-methionine-S-oxide reductase, reversible (EC 1.8.4.13, 1.8.4.14), encoded by BAST_RS03040.
- O-Acetyl-L-homoserine + Hydrogen sulfide → Acetate + H+ + L-homocysteine in the cytosol. O-acetylhomoserine (thiol)-lyase (EC 2.5.1.49), encoded by BAST_RS07035 or BAST_RS05130.
- L-homoserine + Succinyl-CoA → CoA + O-Succinyl-L-homoserine in the cytosol. homoserine O-succinyltransferase (EC 2.3.1.46), encoded by BAST_RS07550.
- Hydrogen sulfide + O-Succinyl-L-homoserine → H+ + L-homocysteine + Succinate in the cytosol. O-succinylhomoserine lyase (H2S), irreversible (EC 4.2.99.9), encoded by BAST_RS07035 or BAST_RS05130.
- L-serine → Ammonium + Pyruvate in the cytosol. L-Serine Ammonia-Lyase Ec:4.3.1.17, encoded by BAST_RS06635 and BAST_RS06640.